Histidine metabolism in Campylobacter coli 1957
Subsystem of AGORA2 Campylobacter coli 1957, a genome-scale metabolic model of Campylobacter coli 1957, version 2.01. It holds 15 reactions and 15 genes.

reaction | equation | compartment | EC | gene rule | PMID
ATPPRT: ATP phosphoribosyltransferase | ATP + 5-Phospho-alpha-D-ribose 1-diphosphate -> Diphosphate + 1-(5-Phosphoribosyl)-ATP | cytosol | 2.4.2.17 | 887297.3.1257_1.peg | -
PRATPP: phosphoribosyl-ATP pyrophosphatase | Water + 1-(5-Phosphoribosyl)-ATP -> proton + Diphosphate + 1-(5-Phosphoribosyl)-AMP | cytosol | 3.6.1.31 | 887297.3.1263_5_4.peg | -
PRAMPC: phosphoribosyl-AMP cyclohydrolase | Water + 1-(5-Phosphoribosyl)-AMP -> 1-(5-Phosphoribosyl)-5-[(5-phosphoribosylamino)methylideneamino]imidazole-4-carboxamide | cytosol | 3.5.4.19 | 887297.3.1263_5_4.peg | -
PRMICI: 1-(5-phosphoribosyl)-5-[(5-phosphoribosylamino)methylideneamino)imidazole-4-carboxamide isomerase | 1-(5-Phosphoribosyl)-5-[(5-phosphoribosylamino)methylideneamino]imidazole-4-carboxamide <-> 5-[(5-phospho-1-deoxyribulos-1-ylamino)methylideneamino]-1-(5-phosphoribosyl)imidazole-4-carboxamide | cytosol | 5.3.1.16 | 887297.3.1261_6.peg | -
IG3PS: Imidazole-glycerol-3-phosphate synthase | L-glutamine + 5-[(5-phospho-1-deoxyribulos-1-ylamino)methylideneamino]-1-(5-phosphoribosyl)imidazole-4-carboxamide -> 5-Amino-1-(5-Phospho-D-ribosyl)imidazole-4-carboxamide + D-erythro-1-(Imidazol-4-yl)glycerol 3-phosphate + L-glutamate + proton | cytosol | 2.4.2.- | 887297.3.1260_7.peg or 887297.3.1786_7.peg | -
IGPDH: imidazoleglycerol-phosphate dehydratase | D-erythro-1-(Imidazol-4-yl)glycerol 3-phosphate -> Water + 3-(Imidazol-4-yl)-2-oxopropyl phosphate | cytosol | 4.2.1.19 | 887297.3.1259_11_8.peg | -
HSTPTr: Histidinol-phosphate aminotransferase (EC 2.6.1.9) | 2-Oxoglutarate + L-Histidinol phosphate <-> L-glutamate + 3-(Imidazol-4-yl)-2-oxopropyl phosphate | cytosol | 2.6.1.9 | 887297.3.498_9.peg | -
FGLU: formimidoylglutamase | N-Formimidoyl-L-glutamate + Water + proton -> Formamide + L-glutamate | cytosol | 3.5.3.8 | CCO65_RS01535 | -
HISTP: histidinol-phosphatase | Water + L-Histidinol phosphate -> L-Histidinol + hydrogenphosphate | cytosol | 3.1.3.15 | 887297.3.1259_11_8.peg | -
HISTD: histidinol dehydrogenase | Water + L-Histidinol + 2 Nicotinamide adenine dinucleotide -> 3 proton + L-histidine + 2 Nicotinamide adenine dinucleotide - reduced | cytosol | 1.1.1.23 | 887297.3.1258_15.peg | -
HISTDOX: L-histidinol:NAD+ oxidoreductase | L-Histidinol + Nicotinamide adenine dinucleotide <-> proton + L-Histidinal + Nicotinamide adenine dinucleotide - reduced | cytosol | - | (CCO65_RS02850 or hisD) or (CCO65_RS02850 or hisD) | -
HISTLOX: L-histidinal:NAD+ oxidoreductase | Water + L-Histidinal + Nicotinamide adenine dinucleotide -> 2 proton + L-histidine + Nicotinamide adenine dinucleotide - reduced | cytosol | - | (CCO65_RS02850 or hisD) or (CCO65_RS02850 or hisD) | -
IMACTD: Imidazole Acetaldeyde Dehydrogenase | Water + imidazole-4-acetaldehyde + Nicotinamide adenine dinucleotide -> 2 proton + imidazol-4-ylacetate + Nicotinamide adenine dinucleotide - reduced | cytosol | 1.2.1.3 | WP_002810620.1 | -
INHINDH: iad[c] amidohydrolase | Water + Indole-3-acetamide -> indole-3-acetate + Ammonium | cytosol | 3.5.1.4 | CCO65_RS04435 or CCO65_RS01560 | -
NFASPAH: N-Formyl-L-aspartate amidohydrolase | Water + N-Formyl-L-aspartate <-> L-aspartate + Formate | cytosol | - | CCO65_RS00720 | -